One subsystem of Path2Models BMID000000142760, a genome-scale metabolic model of Mycobacterium massiliense str. GO 06: 7 reactions and 11 genes.
The model assigns no subsystems; reactions are grouped by the KEGG pathway of their KEGG reaction, so a group may be only a fragment of its pathway. Arrows are two-way because the pipeline did not curate directions.

1. Hydrogen selenide:NADP+ oxidoreductase, EC 1.8.1.2, 1.8.1.9
   2 H(+) + 3 H2O + 3 NADP(+) + hydrogen selenide ⇌ 5 H(+) + selenous acid + 3 NADPH  (intracellular)
   Genes: MYCMA_2675

2. L-selenocysteine selenide-lyase (L-alanine-forming), EC 4.4.1.16
   H(+) + L-alanine zwitterion + an oxidized electron acceptor + hydrogen selenide ⇌ AH2 + L-selenocysteine zwitterion  (intracellular)
   Genes: MYCMA_0130 or MYCMA_1503

3. ATP:selenate adenylyltransferase, EC 2.7.7.4
   2 H(+) + selenic acid + ATP ⇌ 2 H(+) + diphosphate(3-) + adenosine 5'-phosphoselenate  (intracellular)
   Genes: MYCMA_0848 or MYCMA_0849 or MYCMA_0904 or MYCMA_2325 or MYCMA_2326

4. Selenomethionine:tRNAMet ligase (AMP-forming), EC 6.1.1.10
   diphosphate(3-) + AMP + Sem-tRNA(Met) ⇌ L-selenomethionine + ATP + tRNA(Met)  (intracellular)
   Genes: MYCMA_0594

5. 5-methyltetrahydropteroyltri-L-glutamate:L-selenohomocysteine Se-methyltransferase, EC 2.1.1.13, 2.1.1.14
   5 H(+) + L-selenomethionine + tetrahydropteroyltri-L-glutamate(4-) ⇌ 5 H(+) + selenohomocysteine + 5-methyltetrahydropteroyltri-L-glutamate(4-)  (intracellular)
   Genes: MYCMA_1116 or MYCMA_2553

6. Se-methyl-L-selenocysteine methaneselenol-lyase (deaminating; pyruvate-forming), EC 4.4.1.16
   H2O + Se-methyl-L-selenocysteine zwitterion ⇌ NH4(+) + pyruvate + methylselenol  (intracellular)
   Genes: MYCMA_0130 or MYCMA_1503

7. methaneselenol:NADP+ oxidoreductase, EC 1.8.1.9
   2 H2O + 2 NADP(+) + methylselenol ⇌ 2 H(+) + Methylselenic acid + 2 NADPH  (intracellular)
   Genes: MYCMA_2675

Genes: MYCMA_2675, MYCMA_0594, MYCMA_0130, MYCMA_1503, MYCMA_0848, MYCMA_0849, MYCMA_0904, MYCMA_2325, MYCMA_2326, MYCMA_1116, MYCMA_2553

Subsystem: Selenocompound metabolism